Reactions with no subsystem in Helicobacter pylori (strain PeCan4) (part 1 of 3)
Subsystem of Path2Models BMID000000140440, a genome-scale metabolic model of Helicobacter pylori (strain PeCan4). It holds 449 reactions and 234 genes.

reaction | equation | compartment | EC | gene rule | PMID
MNXR14767_i: Cystathionine L-homocysteine-lyase (deaminating) | H2O + cystathionine <-> homocysteine zwitterion + NH4(+) + pyruvate | intracellular | 4.4.1.8 | HPPC_00540 | -
MNXR61178_i: ammonia monooxygenase | H2O + hydroxylamine + an oxidized electron acceptor <-> NH4(+) + AH2 + dioxygen | intracellular | 1.14.99.39 | - | -
MNXR56677_i: succinate:acceptor oxidoreductase | AH2 + fumarate(2-) <-> succinate(2-) + an oxidized electron acceptor | intracellular | 1.3.99.1 | HPPC_00955 or HPPC_00960 or HPPC_00965 or MetaCyc_GH9T_182_MONOMER or MetaCyc_GH9T_183_MONOMER or MetaCyc_GH9T_184_MONOMER | -
MNXR57578_i | 2 H(+) + 2-iminoacetate + 5'-deoxyadenosine + L-methionine zwitterion + 4-methylphenol + an oxidized electron acceptor <-> S-adenosyl-L-methionine + AH2 + L-tyrosine zwitterion | intracellular | 4.1.99.19 | - | -
MNXR56309_i: NADH:acceptor oxidoreductase | H(+) + NADH(2-) + an oxidized electron acceptor <-> AH2 + NAD(+) | intracellular | 1.6.99.3, 1.6.99.5 | MetaCyc_GH9T_1221_MONOMER or MetaCyc_GH9T_1223_MONOMER or MetaCyc_GH9T_1227_MONOMER or MetaCyc_GH9T_1228_MONOMER or MetaCyc_GH9T_1229_MONOMER or MetaCyc_GH9T_1230_MONOMER or MetaCyc_GH9T_1232_MONOMER or MetaCyc_GH9T_1233_MONOMER or MetaCyc_GH9T_1231_MONOMER | -
MNXR63289_i | H(+) + 2-acetyllactate + an oxidized electron acceptor <-> CO(2) + butane-2,3-dione + AH2 | intracellular | - | - | -
MNXR62055_i | H2O + 3-demethylubiquinol-8 + an oxidized electron acceptor <-> 5-methoxy-2-methyl-3-octaprenylhydroquinone + AH2 + dioxygen | intracellular | 1.14.-.- | - | -
MNXR36762_i | H(+) + 5-methoxy-2-methyl-3-octaprenylhydroquinone + S-adenosyl-L-homocysteine <-> S-adenosyl-L-methionine + 6-methoxy-2-octaprenylhydroquinone | intracellular | 2.1.1.201 | MetaCyc_GH9T_1439_MONOMER | -
MNXR36761_i | H2O + NADP(+) + 6-methoxy-2-octaprenylhydroquinone <-> H(+) + 2-methoxy-6-(all-trans-octaprenyl)phenol + dioxygen + NADPH | intracellular | 1.14.13.- | - | -
RXN-13991 | a 7,8-dihydroxy-long-chain acyl-[acp]: + dioxygen + a reduced flavodoxin <-> 7-oxoheptanoyl-[acyl-carrier-protein]: + an n-alkanal + 2 H2O + an oxidized flavodoxin | intracellular | - | - | -
RXN-13834 | acyl-[acyl-carrier protein] + 2 a reduced flavodoxin + 3 dioxygen <-> a pimelyl-[acp] + an n-alkanal + 2 an oxidized flavodoxin + 3 H2O + H(+) | intracellular | - | - | -
RXN-13837 | 7-oxoheptanoyl-[acyl-carrier-protein]: + an oxidized flavodoxin + H2O <-> a pimelyl-[acp] + a reduced flavodoxin + H(+) | intracellular | - | - | -
MNXR21513_i | H(+) + a pimelyl-[acp] + methanol <-> a pimelyl-[acp] methyl ester + H2O | intracellular | 3.1.1.85 | - | -
MNXR21512_i | H(+) + an enoylpimelyl-[acp] methyl ester + NADPH <-> a pimelyl-[acp] methyl ester + NADP(+) | intracellular | 1.3.1.10 | - | -
MNXR2261_i: reduced-riboflavin:NADP+ oxidoreductase | 2 H(+) + riboflavin + NADPH <-> H(+) + reduced riboflavin + NADP(+) | intracellular | 1.5.1.30, 1.5.1.41 | MetaCyc_GH9T_693_MONOMER or MetaCyc_GH9T_694_MONOMER | -
MNXR62989_i | H(+) + NADPH + 3-oxo-docosapentaenoyl-CoA <-> NADP(+) + 3-hydroxy-docosapentaenoyl-CoA | intracellular | 1.1.1.100 | MetaCyc_GH9T_541_MONOMER | -
MNXR21506_i | H(+) + a 3-oxo-glutaryl-[acp] methyl ester + NADPH <-> a 3R-hydroxyglutaryl-[acp] methyl ester + NADP(+) | intracellular | 1.1.1.100 | MetaCyc_GH9T_541_MONOMER | -
MNXR21507_i | a 3R-hydroxyglutaryl-[acp] methyl ester <-> an enoylglutaryl-[acp] methyl ester + H2O | intracellular | 4.2.1.59 | - | -
MNXR21508_i | H(+) + an enoylglutaryl-[acp] methyl ester + NADPH <-> a glutaryl-[acp] methyl ester + NADP(+) | intracellular | 1.3.1.10 | - | -
MNXR37413_i | a 3-oxo-pimelyl-[acp] methyl ester + CO(2) + holo-[acyl-carrier protein] <-> a glutaryl-[acp] methyl ester + a malonyl-[acp] | intracellular | 2.3.1.41 | MetaCyc_GH9T_538_MONOMER | -
MNXR64084_i | a cis-delta15-C34:1-[acp] + a malonyl-[acp] <-> a cis-delta17-3-oxo-C36:1-[acp] + CO(2) + holo-[acyl-carrier protein] | intracellular | 2.3.1.41 | MetaCyc_GH9T_538_MONOMER | -
MNXR64086_i | H(+) + a cis-delta17-3-oxo-C36:1-[acp] + NADPH <-> a cis-delta17-3-hydroxyC36:1-[acp] + NADP(+) | intracellular | 1.1.1.100 | - | -
MNXR19616_i | H(+) + NADPH + a 3-oxoacyl-[acp] <-> NADP(+) + a (3R)-3-hydroxyacyl-[acyl-carrier protein] | intracellular | 1.1.1.100 | MetaCyc_GH9T_541_MONOMER | -
MNXR19611_i | H2O + a trans-2-enoyl-[acyl-carrier protein] <-> a (3R)-3-hydroxyacyl-[acyl-carrier protein] | intracellular | 4.2.1.59 | - | -
MNXR23888_i | H(+) + a 3-oxo-petroslinoyl-[acp] + NADPH <-> a (R)-3-hydroxypetroselinoyl-[acp] + NADP(+) | intracellular | 1.1.1.100 | - | -
MNXR64039_i | H(+) + a cis-delta13-3-oxo-C32:1-[acp] + NADPH <-> a cis-delta13-3-hydroxyC32:1-[acp] + NADP(+) | intracellular | 1.1.1.100 | - | -
MNXR64051_i | H(+) + a cis-delta15-3-oxo-C34:1-[acp] + NADPH <-> a cis-delta15-3-hydroxyC34:1-[acp] + NADP(+) | intracellular | 1.1.1.100 | - | -
MNXR64059_i | H(+) + a cis,cis-delta19,37-3-oxo-C56:2-[acp] + NADPH <-> a cis,cis-delta19,37-3-hydroxy-C56:2-[acp] + NADP(+) | intracellular | 1.1.1.100 | MetaCyc_GH9T_541_MONOMER | -
MNXR64065_i | H(+) + a cis,cis-delta15,27-3-oxo-C46:2-[acp] + NADPH <-> a cis,cis-delta15,27-3-hydroxyC46:2-[acp] + NADP(+) | intracellular | 1.1.1.100 | MetaCyc_GH9T_541_MONOMER | -
MNXR64073_i | H(+) + a cis,cis-delta9,27-3-oxo-C46:2-[acp] + NADPH <-> a cis,cis-delta9,27-3-hydroxyC46:2-[acp] + NADP(+) | intracellular | 1.1.1.100 | MetaCyc_GH9T_541_MONOMER | -
MNXR64052_i | H(+) + a cis-delta7-3-oxo-C26:1-[acp] + NADPH <-> a cis-delta7-3-hydroxyC26:1-[acp] + NADP(+) | intracellular | 1.1.1.100 | - | -
MNXR23878_i | H(+) + NADPH + a 3-oxo-myristoyl-[acp] <-> NADP(+) + an (3R)-3-hydroxymyristoyl-[acp] | intracellular | 1.1.1.100 | - | -
MNXR38095_i | UDP-N-acetyl-alpha-D-glucosamine(2-) + an (3R)-3-hydroxymyristoyl-[acp] <-> UDP-3-O-[(3R)-3-hydroxytetradecanoyl]-N-acetyl-alpha-D-glucosamine + holo-[acyl-carrier protein] | intracellular | 2.3.1.129 | MetaCyc_GH9T_1337_MONOMER | -
MNXR37201_i | holo-[acyl-carrier protein] + Kdo2-lipid A(6-) <-> (KDO)2-(lauroyl)-lipid IVA + a myristoyl-[acp] | intracellular | 2.3.1.- | - | -
MNXR63797_i | H(+) + a myristoyl-[acp] + malonyl-CoA <-> CoA + CO(2) + a 3-oxo-palmitoyl-[acp] | intracellular | 2.3.1.41 | MetaCyc_GH9T_538_MONOMER | -
MNXR23882_i | H(+) + NADPH + a 3-oxo-palmitoyl-[acp] <-> an (R)-3-hydroxypalmitoyl-[acp] + NADP(+) | intracellular | 1.1.1.100 | - | -
MNXR20008_i | H2O + a trans hexadecenoyl-[acp] <-> an (R)-3-hydroxypalmitoyl-[acp] | intracellular | 4.2.1.59 | - | -
MNXR24130_i | H(+) + a 3-oxo-cis-Δ5-dodecenoyl-[acp] + NADPH <-> a 3R-hydroxy cis Δ5-dodecenoyl-[acp] + NADP(+) | intracellular | 1.1.1.100 | MetaCyc_GH9T_541_MONOMER | -
MNXR24131_i | a trans-Δ3-cis-Δ5-dodecenoyl-[acp] + H2O <-> a 3R-hydroxy cis Δ5-dodecenoyl-[acp] | intracellular | 4.2.1.59 | - | -
MNXR64011_i | H(+) + a cis,cis-delta13,31-3-oxo-C50:2-[acp] + NADPH <-> a cis,cis-delta13,31-3-hydroxy C50:2-[acp] + NADP(+) | intracellular | 1.1.1.100 | MetaCyc_GH9T_541_MONOMER | -
MNXR24442_i | NADPH + a 3-oxo-behenoyl-[acp] <-> NADP(+) + a (R)-3-hydroxybehenoyl-[acp] | intracellular | 1.1.1.100 | MetaCyc_GH9T_541_MONOMER | -
MNXR23868_i | H(+) + NADPH + a 3-oxo-octanoyl-[acp] <-> a (R)-3-hydroxyoctanoyl-[acp] + NADP(+) | intracellular | 1.1.1.100 | - | -
MNXR20007_i | H2O + a trans oct-2-enoyl-[acp] <-> a (R)-3-hydroxyoctanoyl-[acp] | intracellular | 4.2.1.59 | - | -
MNXR64037_i | H(+) + a cis,cis-delta9,21-3-oxo-C40:2-[acp] + NADPH <-> a cis,cis-delta9,21-3-hydroxyC40:2-[acp] + NADP(+) | intracellular | 1.1.1.100 | MetaCyc_GH9T_541_MONOMER | -
MNXR23871_i | H(+) + NADPH + a 3-oxo-decanoyl-[acp] <-> NADP(+) + an (R)-3-hydroxydecanoyl-[acp] | intracellular | 1.1.1.100 | - | -
MNXR20342_i | H2O + a trans-Δ2-decenoyl-[acp] <-> an (R)-3-hydroxydecanoyl-[acp] | intracellular | 4.2.1.59 | - | -
MNXR64025_i | H(+) + a cis,cis-delta17,35-3-oxo-C54:2-[acp] + NADPH <-> a cis,cis-delta17,35-3-hydroxyC54:2-[acp] + NADP(+) | intracellular | 1.1.1.100 | MetaCyc_GH9T_541_MONOMER | -
MNXR64058_i | H(+) + a cis,cis-delta5,17-3-oxo-C36:2-[acp] + NADPH <-> a cis,cis-delta5,17-3-hydroxyC36:2[acp] + NADP(+) | intracellular | 1.1.1.100 | MetaCyc_GH9T_541_MONOMER | -
MNXR23874_i | H(+) + NADPH + a 3-oxo-dodecanoyl-[acp] <-> a (R)-3-hydroxydodecanoyl-[acp] + NADP(+) | intracellular | 1.1.1.100 | - | -
MNXR23875_i | H2O + a trans dodec-2-enoyl-[acp] <-> a (R)-3-hydroxydodecanoyl-[acp] | intracellular | 4.2.1.59 | - | -
MNXR64075_i | H(+) + a cis,cis-delta11,23-3-oxo-C42:2-[acp] + NADPH <-> a cis,cis-delta11,23-3-hydroxyC42:2-[acp] + NADP(+) | intracellular | 1.1.1.100 | MetaCyc_GH9T_541_MONOMER | -
MNXR23861_i | H(+) + NADPH + an acetoacetyl-[acp] <-> NADP(+) + a (R)-3-hydroxybutanoyl-[acp] | intracellular | 1.1.1.100 | MetaCyc_GH9T_541_MONOMER | -
MNXR20006_i | H2O + a crotonyl-[acp] <-> a (R)-3-hydroxybutanoyl-[acp] | intracellular | 4.2.1.59 | - | -
MNXR20331_i | H(+) + a trans-2-enoyl-[acyl-carrier protein] + NADPH <-> NADP(+) + a 2,3,4-saturated fatty acyl-[acp] | intracellular | 1.3.1.10 | - | -
MNXR20330_i | H(+) + NADH(2-) + a trans-2-enoyl-[acyl-carrier protein] <-> a 2,3,4-saturated fatty acyl-[acp] + NAD(+) | intracellular | 1.3.1.9 | MetaCyc_GH9T_186_MONOMER | -
MNXR36837_i | CO(2) + a 3-oxoacyl-[acp] + holo-[acyl-carrier protein] <-> a 2,3,4-saturated fatty acyl-[acp] + a malonyl-[acp] | intracellular | 2.3.1.41 | MetaCyc_GH9T_538_MONOMER | -
MNXR63931_i | a 1,2-diacylglycerol-3-phosphate + holo-[acyl-carrier protein] <-> 1-acyl-sn-glycerol 3-phosphate + a 2,3,4-saturated fatty acyl-[acp] | intracellular | 2.3.1.51 | - | -
MNXR61130_i: acyl-ACP:sn-glycerol-3-phosphate 1-O-acyltransferase | sn-glycerol 3-phosphate(2-) + acyl-[acyl-carrier protein] <-> 1-acyl-sn-glycerol 3-phosphate + holo-[acyl-carrier protein] | intracellular | 2.3.1.15 | MetaCyc_GH9T_192_MONOMER or MetaCyc_GH9T_1465_MONOMER | -
MNXR61131_i: acyl-ACP:1-acyl-sn-glycerol-3-phosphate 2-O-acyltransferase | a 1,2-diacylglycerol-3-phosphate + holo-[acyl-carrier protein] <-> 1-acyl-sn-glycerol 3-phosphate + acyl-[acyl-carrier protein] | intracellular | 2.3.1.51 | MetaCyc_GH9T_1308_MONOMER | -
RXN-13835 | acyl-[acyl-carrier protein] + a reduced flavodoxin + dioxygen <-> a 7-hydroxy-long-chain acyl-[acp]: + an oxidized flavodoxin + H2O | intracellular | - | - | -
RXN-13836 | a 7-hydroxy-long-chain acyl-[acp]: + a reduced flavodoxin + dioxygen <-> a 7,8-dihydroxy-long-chain acyl-[acp]: + an oxidized flavodoxin + H2O | intracellular | - | - | -
MNXR24366_i | H2O + dGTP(3-) + an oxidized flavodoxin <-> a reduced flavodoxin + GTP | intracellular | - | - | -
MNXR24365_i | H2O + dATP + an oxidized flavodoxin <-> ATP + a reduced flavodoxin | intracellular | - | - | -
MNXR24363_i | H2O + dCTP(3-) + an oxidized flavodoxin <-> a reduced flavodoxin + CTP(3-) | intracellular | - | - | -
MNXR24364_i | H2O + an oxidized flavodoxin + dUTP(3-) <-> UTP (3-) + a reduced flavodoxin | intracellular | - | - | -
MNXR20673_i | H(+) + CoA + pyruvate + an oxidized flavodoxin <-> CO(2) + acetyl-CoA(4-) + a reduced flavodoxin | intracellular | 1.2.99.- | MetaCyc_GH9T_1053_MONOMER or MetaCyc_GH9T_1054_MONOMER or MetaCyc_GH9T_1055_MONOMER | -
MNXR48676_i: Acetyl-CoA:carbon-dioxide ligase (ADP-forming) | acetyl-CoA(4-) + Carboxybiotin-carboxyl-carrier protein <-> malonyl-CoA(5-) + Holo-[carboxylase] | intracellular | 6.4.1.2 | HPPC_02760 or HPPC_04800 or HPPC_05260 or HPPC_05265 | -
MNXR48675_i: biotin-carboxyl-carrier-protein:carbon-dioxide ligase (ADP-forming) | ATP + bicarbonate + Holo-[carboxylase] <-> Carboxybiotin-carboxyl-carrier protein + ADP + phosphate | intracellular | 6.3.4.14 | HPPC_05265 or HPPC_02760 or HPPC_04800 or HPPC_05260 | -
MNXR4132_i: pyruvate:NAD+ 2-oxidoreductase (CoA-acetylating) | CoA + pyruvate + NAD(+) <-> NADH(2-) + CO(2) + acetyl-CoA(4-) | intracellular | 1.2.1.-, 1.2.1.51, 1.2.4.1, 1.8.1.4, 2.3.1.12 | HPPC_05385 or HPPC_05390 or HPPC_05395 or HPPC_05400 | -
MNXR24111_i | CoA + a [pyruvate dehydrogenase E2 protein] N6-S-acetyldihydrolipoyl-L-lysine <-> a [pyruvate dehydrogenase E2 protein] N6-dihydrolipoyl-L-lysine + acetyl-CoA(4-) | intracellular | 2.3.1.12 | - | -
MNXR24110_i | H(+) + NADH(2-) + a [pyruvate dehydrogenase E2 protein] N6-lipoyl-L-lysine <-> a [pyruvate dehydrogenase E2 protein] N6-dihydrolipoyl-L-lysine + NAD(+) | intracellular | 1.8.1.4 | - | -
MNXR595_i: 2-Oxoglutarate dehydrogenase complex | CoA + 2-oxoglutarate + NAD(+) <-> NADH(2-) + CO(2) + succinyl-CoA(5-) | intracellular | 1.2.1.52, 1.2.4.2, 1.8.1.4, 2.3.1.61 | HPPC_02920 or HPPC_02925 or HPPC_02930 or HPPC_02935 | -
MNXR48458_i: 2-oxoglutarate:[dihydrolipoyllysine-residue succinyltransferase]-lipoyllysine 2-oxidoreductase (decarboxylating, acceptor-succinylating) | 2 H(+) + 2-oxoglutarate + Enzyme N6-(lipoyl)lysine <-> CO(2) + [Dihydrolipoyllysine-residue succinyltransferase] S-succinyldihydrolipoyllysine | intracellular | 1.2.4.2 | HPPC_02920 or HPPC_02925 or HPPC_02930 or HPPC_02935 | -
MNXR22038_i | H(+) + a reduced hydrogenase 3 + CO(2) <-> an oxidized hydrogenase 3 + formate | intracellular | - | - | -
MNXR62576_i | 2 H(+) + a reduced hydrogenase 3 <-> an oxidized hydrogenase 3 + H2 | intracellular | - | MetaCyc_GH9T_880_MONOMER | -
MNXR61451_i | H2 + a menaquinone <-> a menaquinol | intracellular | 1.12.5.1 | MetaCyc_GH9T_616_MONOMER | -
MNXR52452_i | a menaquinol + oxaloacetate <-> a menaquinone + (S)-malate | intracellular | 1.1.5.4 | MetaCyc_GH9T_80_MONOMER | -
MNXR52112_i | succinate(2-) + a menaquinone <-> a menaquinol + fumarate(2-) | intracellular | 1.3.5.4 | MetaCyc_GH9T_183_MONOMER | -
MNXR63934_i | protoporphyrinogen(2-) + 3 a menaquinone <-> 3 a menaquinol + Protoporphyrin | intracellular | 1.3.5.3 | - | -
MNXR52433_i | H2O + trimethylamine + a menaquinone <-> H(+) + a menaquinol + trimethylamine N-oxide | intracellular | 1.7.2.3 | MetaCyc_GH9T_988_MONOMER | -
MNXR63898_i | 2 H(+) + H2 + a menaquinone <-> 2 H(+) + a menaquinol | intracellular | 1.12.99.6 | MetaCyc_GH9T_617_MONOMER or MetaCyc_GH9T_880_MONOMER | -
MNXR64189_i | succinate(2-) + L-glutamine residue <-> an ubiquinol + fumarate(2-) | intracellular | 1.3.5.1 | MetaCyc_GH9T_182_MONOMER | -
MNXR61449_i | 2 a reduced c-type cytochrome + L-glutamine residue <-> an ubiquinol + 2 ferricytochrome c | intracellular | 1.10.2.2 | MetaCyc_GH9T_1562_MONOMER | -
MNXR63948_i | (S)-dihydroorotate + L-glutamine residue <-> an ubiquinol + orotate | intracellular | 1.3.5.2, 1.3.99.11 | MetaCyc_GH9T_429_MONOMER | -
MNXR62045_i | 5 H(+) + NADH(2-) + L-glutamine residue <-> 4 H(+) + an ubiquinol + NAD(+) | intracellular | 1.6.5.3 | MetaCyc_GH9T_38_MONOMER or MetaCyc_GH9T_1224_MONOMER or MetaCyc_GH9T_1225_MONOMER or MetaCyc_GH9T_1231_MONOMER or MetaCyc_GH9T_1220_MONOMER or MetaCyc_GH9T_1222_MONOMER or MetaCyc_GH9T_1226_MONOMER | -
MNXR63912_i | H(+) + NADH(2-) + L-glutamine residue <-> an ubiquinol + NAD(+) | intracellular | 1.6.5.3, 1.6.5.9 | MetaCyc_GH9T_1224_MONOMER or MetaCyc_GH9T_1225_MONOMER or MetaCyc_GH9T_1231_MONOMER | -
MNXR63984_i | H(+) + an ubiquinol + (S)-1-pyrroline-5-carboxylate <-> L-proline + L-glutamine residue | intracellular | - | MetaCyc_GH9T_51_MONOMER | -
MNXR36926_i | L-proline + an L-amino acid <-> a dipeptide with proline at carboxy terminal + H2O | intracellular | 3.4.13.9 | MetaCyc_GH9T_1441_MONOMER | -
MNXR62107_i | H2O + NAD(+) + a primary alcohol <-> H(+) + NADH(2-) + alkyl hydroperoxide | intracellular | 1.8.1.- | MetaCyc_GH9T_1572_MONOMER | -
MNXR63926_i | thioredoxin + alkyl hydroperoxide <-> thioredoxin disulfide + H2O + a primary alcohol | intracellular | 1.11.1.15 | MetaCyc_GH9T_1005_MONOMER or MetaCyc_GH9T_1006_MONOMER | -
MNXR56440_i: phosphate-monoester phosphohydrolase | a primary alcohol + phosphate <-> phosphate monoester (0) + H2O | intracellular | 3.1.3.1, 3.1.3.2 | MetaCyc_GH9T_1244_MONOMER | -
MNXR14636_i: primary_alcohol:NADP+ oxidoreductase | H(+) + aldehyde + NADPH <-> NADP(+) + a primary alcohol | intracellular | 1.1.1.2, 1.1.1.71 | MetaCyc_GH9T_1048_MONOMER | -
MNXR62733_i | H(+) + NADPH + 3-oxo-eicosatrienoyl-CoA <-> NADP(+) + 3-hydroxy-eicosatrienoyl-CoA | intracellular | 1.1.1.100 | MetaCyc_GH9T_541_MONOMER | -
RXN-14014 | (4S)-4-hydroxy-2,3,4,5-tetrahydro-(2S)-dipicolinate + NADPH + H(+) <-> (S)-2,3,4,5-tetrahydrodipicolinate(2-) + NADP(+) + H2O | intracellular | - | MetaCyc_GH9T_487_MONOMER | -
MNXR23864_i | H(+) + NADPH + a 3-oxo-hexanoyl-[acp] <-> an (R)-3-hydroxyhexanoyl-[acp] + NADP(+) | intracellular | 1.1.1.100 | - | -
MNXR23865_i | H2O + a trans hex-2-enoyl-[acp] <-> an (R)-3-hydroxyhexanoyl-[acp] | intracellular | 4.2.1.59 | - | -
MNXR20969_i | H(+) + a 3-oxo-cis-Δ9-hexadecenoyl-[acp] + NADPH <-> a 3R-hydroxy cis Δ9-hexadecenoyl-[acp] + NADP(+) | intracellular | 1.1.1.100 | - | -
MNXR20970_i | a 3R-hydroxy cis Δ9-hexadecenoyl-[acp] <-> a trans-Δ3-cis-Δ9-hexadecenoyl-[acp] + H2O | intracellular | 4.2.1.59 | - | -
MNXR20971_i | H(+) + a trans-Δ3-cis-Δ9-hexadecenoyl-[acp] + NADPH <-> NADP(+) + a palmitoleoyl-[acp] | intracellular | 1.3.1.10 | - | -
MNXR37888_i | H2O + a palmitoleoyl-[acp] <-> H(+) + holo-[acyl-carrier protein] + palmitoleate | intracellular | 3.1.2.14 | - | -
MNXR37887_i | H2O + a palmitoyl-[acp] <-> H(+) + palmitate + holo-[acyl-carrier protein] | intracellular | 3.1.2.14 | - | -
MNXR37414_i | H(+) + a pimelyl-[acp] + L-alanine zwitterion <-> 8-amino-7-oxononanoic acid zwitterion + CO(2) + holo-[acyl-carrier protein] | intracellular | 2.3.1.47 | MetaCyc_GH9T_584_MONOMER | -
MNXR63775_i | H2O + a stearoyl-[acp] <-> H(+) + stearate + holo-[acyl-carrier protein] | intracellular | 3.1.2.14 | - | -
MNXR37315_i | a 3-oxo-cis-Δ7-tetradecenoyl-[acp] + CO(2) + holo-[acyl-carrier protein] <-> a cis-Δ5-dodecenoyl-[acp] + a malonyl-[acp] | intracellular | 2.3.1.41 | MetaCyc_GH9T_538_MONOMER | -
MNXR24132_i | H(+) + a trans-Δ3-cis-Δ5-dodecenoyl-[acp] + NADPH <-> a cis-Δ5-dodecenoyl-[acp] + NADP(+) | intracellular | 1.3.1.10 | - | -
MNXR62742_i | H(+) + NADPH + a 3-oxo-docosapentaenoyl [acp] <-> NADP(+) + 3R-hydroxy-docosapentaenoyl [acp] | intracellular | 1.1.1.100 | - | -
MNXR64056_i | H(+) + a cis,cis-delta7,25-3-oxo-C44:2-[acp] + NADPH <-> a cis,cis-delta7,25-3-hydroxyC44:2-[acp] + NADP(+) | intracellular | 1.1.1.100 | MetaCyc_GH9T_541_MONOMER | -
MNXR64080_i | H(+) + a cis-delta5-3-oxo-C24:1-[acp] + NADPH <-> a cis-delta5-3-hydroxyC24:1-[acp] + NADP(+) | intracellular | 1.1.1.100 | - | -
MNXR23932_i | H(+) + a 3-oxo-stearoyl-[acp] + NADPH <-> a (R)-3-hydroxystearoyl-[acp] + NADP(+) | intracellular | 1.1.1.100 | - | -
MNXR23933_i | a trans-octadec-2-enoyl-[acp] + H2O <-> a (R)-3-hydroxystearoyl-[acp] | intracellular | 4.2.1.59 | - | -
MNXR64017_i | H(+) + a cis,cis-delta15,33-3-oxo-C52:2-[acp] + NADPH <-> a cis,cis-delta15,33-3-hydroxy C52:2-[acp] + NADP(+) | intracellular | 1.1.1.100 | MetaCyc_GH9T_541_MONOMER | -
MNXR64024_i | H(+) + a cis,cis-delta5,23-3-oxo-C42:2-[acp] + NADPH <-> a cis,cis-delta5,23-3-hydroxyC42:2-[acp] + NADP(+) | intracellular | 1.1.1.100 | MetaCyc_GH9T_541_MONOMER | -
MNXR64091_i | H(+) + a cis,cis-delta19,31-3-oxo-C50:2-[acp] + NADPH <-> a cis,cis-delta19,31-3-hydroxyC50:2-[acp] + NADP(+) | intracellular | 1.1.1.100 | MetaCyc_GH9T_541_MONOMER | -
MNXR21510_i | H(+) + a 3-oxo-pimelyl-[acp] methyl ester + NADPH <-> a 3R-hydroxypimelyl-[acp] methyl ester + NADP(+) | intracellular | 1.1.1.100 | - | -
MNXR21511_i | a 3R-hydroxypimelyl-[acp] methyl ester <-> an enoylpimelyl-[acp] methyl ester + H2O | intracellular | 4.2.1.59 | - | -
MNXR64040_i | H(+) + a cis,cis-delta7,19-3-oxo-C38:2-[acp] + NADPH <-> a cis,cis-delta7,19-3-hydroxyC38:2-[acp] + NADP(+) | intracellular | 1.1.1.100 | MetaCyc_GH9T_541_MONOMER | -
MNXR64074_i | H(+) + a cis,cis-delta21,39-3-oxo-C58:2-[acp] + NADPH <-> a cis,cis-delta21,39-3-hydroxyC58:2-[acp] + NADP(+) | intracellular | 1.1.1.100 | MetaCyc_GH9T_541_MONOMER | -
MNXR64085_i | H(+) + a cis,cis-delta11,29-3-oxo-C48:2-[acp] + NADPH <-> a cis,cis-delta11,29-3-hydroxy C48:2-[acp] + NADP(+) | intracellular | 1.1.1.100 | MetaCyc_GH9T_541_MONOMER | -
MNXR20965_i | H(+) + a 3-oxo-cis-Δ7-tetradecenoyl-[acp] + NADPH <-> a 3R-hydroxy cis Δ7-tetradecenoyl-[acp] + NADP(+) | intracellular | 1.1.1.100 | MetaCyc_GH9T_541_MONOMER | -
MNXR20966_i | a 3R-hydroxy cis Δ7-tetradecenoyl-[acp] <-> a trans-Δ3-cis-Δ7-tetradecenoyl-[acp] + H2O | intracellular | 4.2.1.59 | - | -
MNXR20967_i | H(+) + a trans-Δ3-cis-Δ7-tetradecenoyl-[acp] + NADPH <-> a cis-Δ7-tetradecenoyl-[acp] + NADP(+) | intracellular | 1.3.1.10 | - | -
MNXR37316_i | a 3-oxo-cis-Δ9-hexadecenoyl-[acp] + CO(2) + holo-[acyl-carrier protein] <-> a cis-Δ7-tetradecenoyl-[acp] + a malonyl-[acp] | intracellular | 2.3.1.41 | - | -
MNXR64009_i | a cis-delta17-C36:1-[acp] + a malonyl-[acp] <-> a cis-delta19-3-oxo-C38:1-[acp] + CO(2) + holo-[acyl-carrier protein] | intracellular | 2.3.1.41 | MetaCyc_GH9T_538_MONOMER | -
MNXR64012_i | H(+) + a cis-delta19-3-oxo-C38:1-[acp] + NADPH <-> a cis-delta19-3-hydroxyC38:1-[acp] + NADP(+) | intracellular | 1.1.1.100 | - | -
MNXR23892_i | H(+) + a 3-oxo-cis-vaccenoyl-[acp] + NADPH <-> a (R)-3-hydroxy-cis-vaccenoyl-[acp] + NADP(+) | intracellular | 1.1.1.100 | - | -
MNXR23893_i | a (R)-3-hydroxy-cis-vaccenoyl-[acp] <-> a cis-vaccen-2-enoyl-[acp] + H2O | intracellular | 4.2.1.59 | - | -
MNXR23894_i | H(+) + a cis-vaccen-2-enoyl-[acp] + NADPH <-> a cis-vaccenoyl-[acp] + NADP(+) | intracellular | - | - | -
MNXR37890_i | H(+) + cis-vaccenate + holo-[acyl-carrier protein] <-> a cis-vaccenoyl-[acp] + H2O | intracellular | 3.1.2.14 | - | -
MNXR64031_i | H(+) + a cis,cis-delta13,25-3-oxo-C44:2-[acp] + NADPH <-> a cis,cis-delta13,25-3-hydroxyC44:2-[acp] + NADP(+) | intracellular | 1.1.1.100 | MetaCyc_GH9T_541_MONOMER | -
MNXR64043_i | H(+) + a cis-delta21-3-oxo-C40:1-[acp] + NADPH <-> a cis-delta21-3-hydroxyC40:1-[acp] + NADP(+) | intracellular | 1.1.1.100 | - | -
MNXR64021_i | H(+) + a cis-delta11-3-oxo-C30:1-[acp] + NADPH <-> a cis-delta11-3-hydroxyC30:1-[acp] + NADP(+) | intracellular | 1.1.1.100 | - | -
MNXR64035_i | H(+) + a cis-delta9-3-oxo-C28:1-[acp] + NADPH <-> a cis-delta9-3-hydroxyC28:1-[acp] + NADP(+) | intracellular | 1.1.1.100 | - | -
MNXR64079_i | H(+) + a cis,cis-delta17,29-3-oxo-C48:2-[acp] + NADPH <-> a cis,cis-delta17,29-3-hydroxyC48:2-[acp] + NADP(+) | intracellular | 1.1.1.100 | MetaCyc_GH9T_541_MONOMER | -
MNXR63284_i | H(+) + NADPH + acetoacetyl-CoA <-> (R)-3-hydroxybutanoyl-CoA(4-) + NADP(+) | intracellular | 1.1.1.36 | MetaCyc_GH9T_541_MONOMER | -
MNXR9994_i | H(+) + 3alpha,12alpha-dihydroxy-7-oxo-5beta-cholanate + NADPH <-> 7-epicholate + NADP(+) | intracellular | 1.1.1.201 | - | -
MNXR6898_i: 12beta-hydroxysteroid:NADP+ 12-oxidoreductase | H(+) + 3alpha,7alpha-dihydroxy-12-oxo-5beta-cholanate + NADPH <-> 3alpha,7alpha,12beta-trihydroxy-5beta-cholanate + NADP(+) | intracellular | 1.1.1.238 | - | -
MNXR7088_i: 3alpha,7alpha,12alpha-trihydroxy-5beta-cholanate:NADP+ 12-oxidoreductase | H(+) + 3alpha,7alpha-dihydroxy-12-oxo-5beta-cholanate + NADPH <-> cholate + NADP(+) | intracellular | 1.1.1.176 | - | -
MNXR21502_i | H(+) + NADH(2-) + 3-dehydrocholate <-> cholate + NAD(+) | intracellular | 1.1.1.- | - | -
MNXR6858_i: 3alpha,7alpha,12alpha-Trihydroxy-5beta-cholanate:NAD+ 7-oxidoreductase | H(+) + NADH(2-) + 3alpha,12alpha-dihydroxy-7-oxo-5beta-cholanate <-> cholate + NAD(+) | intracellular | 1.1.1.159 | MetaCyc_GH9T_426_MONOMER | -
MNXR23953_i | H(+) + NADH(2-) + a trans tetradec-2-enoyl-[acp] <-> a myristoyl-[acp] + NAD(+) | intracellular | 1.3.1.9 | MetaCyc_GH9T_186_MONOMER | -
MNXR37885_i | CO(2) + a 3-oxo-palmitoyl-[acp] + holo-[acyl-carrier protein] <-> a myristoyl-[acp] + a malonyl-[acp] | intracellular | 2.3.1.41 | MetaCyc_GH9T_538_MONOMER | -
MNXR64020_i | a cis-delta11-3-oxo-C30:1-[acp] + CO(2) + holo-[acyl-carrier protein] <-> a cis-delta9-C28:1-[acp] + a malonyl-[acp] | intracellular | 2.3.1.41 | MetaCyc_GH9T_538_MONOMER | -
MNXR64045_i | a cis-delta5-C24:1-[acp] + a malonyl-[acp] <-> a cis-delta7-3-oxo-C26:1-[acp] + CO(2) + holo-[acyl-carrier protein] | intracellular | 2.3.1.41 | MetaCyc_GH9T_538_MONOMER | -
MNXR64034_i | a cis-delta11-C30:1-[acp] + a malonyl-[acp] <-> a cis-delta13-3-oxo-C32:1-[acp] + CO(2) + holo-[acyl-carrier protein] | intracellular | 2.3.1.41 | MetaCyc_GH9T_538_MONOMER | -
MNXR64047_i | a cis-delta13-C32:1-[acp] + a malonyl-[acp] <-> a cis-delta15-3-oxo-C34:1-[acp] + CO(2) + holo-[acyl-carrier protein] | intracellular | 2.3.1.41 | MetaCyc_GH9T_538_MONOMER | -
MNXR64038_i | a cis-docos-3-enoyl-[acp] + a malonyl-[acp] <-> a cis-delta5-3-oxo-C24:1-[acp] + CO(2) + holo-[acyl-carrier protein] | intracellular | 2.3.1.41 | MetaCyc_GH9T_538_MONOMER | -
MNXR37884_i | CO(2) + a 3-oxo-myristoyl-[acp] + holo-[acyl-carrier protein] <-> a dodecanoyl-[acp] + a malonyl-[acp] | intracellular | 2.3.1.41 | - | -
MNXR37881_i | CO(2) + a 3-oxo-octanoyl-[acp] + holo-[acyl-carrier protein] <-> a malonyl-[acp] + a hexanoyl-[acp] | intracellular | 2.3.1.41 | - | -
MNXR24531_i | CoA + CO(2) + a 3-oxo-behenoyl-[acp] <-> icosanoyl-CoA(4-) + a malonyl-[acp] | intracellular | 2.3.1.41 | MetaCyc_GH9T_538_MONOMER | -
MNXR37882_i | CO(2) + a 3-oxo-decanoyl-[acp] + holo-[acyl-carrier protein] <-> an octanoyl-[acp] + a malonyl-[acp] | intracellular | 2.3.1.41 | - | -
MNXR63794_i | H(+) + an octanoyl-[acp] + malonyl-CoA <-> CoA + CO(2) + a 3-oxo-decanoyl-[acp] | intracellular | 2.3.1.41 | MetaCyc_GH9T_538_MONOMER | -
MNXR24112_i | H(+) + pyruvate + a [pyruvate dehydrogenase E2 protein] N6-lipoyl-L-lysine <-> CO(2) + a [pyruvate dehydrogenase E2 protein] N6-S-acetyldihydrolipoyl-L-lysine | intracellular | 1.2.4.1 | - | -
MNXR62612_i | Thiamine diphosphate + a [pyruvate dehydrogenase E2 protein] N6-S-acetyldihydrolipoyl-L-lysine <-> a [pyruvate dehydrogenase E2 protein] N6-lipoyl-L-lysine + 2-Hydroxyethyl-ThPP | intracellular | - | - | -
MNXR55423_i: R09094 | H(+) + formate <-> CO(2) + H2 | intracellular | - | MetaCyc_GH9T_988_MONOMER | -
MNXR63788_i | H(+) + a palmitoyl-[acp] + malonyl-CoA <-> a 3-oxo-stearoyl-[acp] + CoA + CO(2) | intracellular | 2.3.1.41 | MetaCyc_GH9T_538_MONOMER | -
RXN3O-1803 | a palmitoyl-[acp] + a malonyl-[acp] <-> a 3-oxo-stearoyl-[acp] + CO(2) + holo-[acyl-carrier protein] | intracellular | - | - | -
MNXR61508_i | CO(2) + a 3-oxoacyl-[acp] + holo-[acyl-carrier protein] <-> a malonyl-[acp] + acyl-[acyl-carrier protein] | intracellular | 2.3.1.41 | MetaCyc_GH9T_538_MONOMER | -
MNXR47463_i | CO(2) + an acetoacetyl-[acp] + holo-[acyl-carrier protein] <-> acetyl-[acyl-carrier protein] + a malonyl-[acp] | intracellular | 2.3.1.41 | - | -
MNXR37883_i | CO(2) + a 3-oxo-dodecanoyl-[acp] + holo-[acyl-carrier protein] <-> a decanoyl-[acp] + a malonyl-[acp] | intracellular | 2.3.1.41 | - | -
MNXR23951_i | H(+) + NADH(2-) + a trans-Δ2-decenoyl-[acp] <-> a decanoyl-[acp] + NAD(+) | intracellular | 1.3.1.9 | - | -
MNXR63795_i | H(+) + a decanoyl-[acp] + malonyl-CoA <-> CoA + CO(2) + a 3-oxo-dodecanoyl-[acp] | intracellular | 2.3.1.41 | MetaCyc_GH9T_538_MONOMER | -
MNXR61836_i | H(+) + glycine + succinyl-CoA <-> CoA + CO(2) + 5-aminolevulinate | intracellular | 2.3.1.37 | MetaCyc_GH9T_584_MONOMER | -
MNXR63793_i | H(+) + a hexanoyl-[acp] + malonyl-CoA <-> CoA + CO(2) + a 3-oxo-octanoyl-[acp] | intracellular | 2.3.1.41 | MetaCyc_GH9T_538_MONOMER | -